De Novo Triacylglycerol Biosynthesis TG(20:0/18:2(9Z,12Z)/22:0) (SMP0019204, PW020079)

Organism: Homo sapiens
Category: Metabolic

Summary
A triglyceride (TG, triacylglycerol, TAG, or triacylglyceride) is an ester derived from glycerol and three fatty acids. Triglycerides are the main constituents of body fat in humans and other animals, as well as vegetable fat. They are also present in the blood to enable the bidirectional transference of adipose fat and blood glucose from the liver, and are a major component of human skin oils. (Wikipedia) De novo biosynthesis of triglycerides is also known as the phosphatidic acid pathway, and it is mainly associated with the liver and adipose tissue. All membrane-localized enzymes are coloured dark green in the image. First, dihydroxyacetone phosphate (or glycerone phosphate) from glycolysis is used by the cytosolic enzyme glycerol-3-phosphate dehydrogenase [NAD(+)] to synthesize sn-glycerol 3-phosphate. Second, the mitochondrial outer membrane enzyme glycerol-3-phosphate acyltransferase esterifies an acyl-group to the sn-1 position of sn-glycerol 3-phosphate to form 1-acyl-sn-glycerol 3-phosphate (lysophosphatidic acid or LPA). The next three steps are localized to the endoplasmic reticulum membrane. The enzyme 1-acyl-sn-glycerol-3-phosphate acyltransferase converts LPA into phosphatidic acid (1,2-diacyl-sn-glycerol 3-phosphate) by esterifying an acyl-group to the sn-2 position of the glycerol backbone. Next, magnesium-dependent phosphatidate phosphatase catalyzes the conversion of phosphatidic acid into diacylglycerol. Last, the enzyme diacylglycerol O-acyltransferase synthesizes triacylglycerol from diacylglycerol and a fatty acyl-CoA.

Reactions and transport
1. NADH + Dihydroxyacetone phosphate + Hydrogen Ion => NAD + Glycerol 3-phosphate; catalyst: Glycerol-3-phosphate dehydrogenase [NAD(+)], cytoplasmic (GPD1)
2. Eicosanoyl-CoA + Glycerol 3-phosphate => Coenzyme A + LPA(20:0/0:0); catalyst: Glycerol-3-phosphate acyltransferase 1, mitochondrial (GPAM)
3. Linoleoyl-CoA + LPA(20:0/0:0) => Coenzyme A + PA(20:0/18:2(9Z,12Z)); catalyst: 1-acyl-sn-glycerol-3-phosphate acyltransferase alpha (AGPAT1)
4. Water + PA(20:0/18:2(9Z,12Z)) => Phosphate + DG(20:0/18:2(9Z,12Z)/0:0); catalyst: Phosphatidate phosphatase LPIN1 (LPIN1)
5. Docosanoyl-CoA + DG(20:0/18:2(9Z,12Z)/0:0) => Coenzyme A + TG(20:0/18:2(9Z,12Z)/22:0); catalyst: Diacylglycerol O-acyltransferase 1 (DGAT1)

Linked pathways
Glycolysis via Dihydroxyacetone phosphate

Proteins
Glycerol-3-phosphate acyltransferase 1, mitochondrial (GPAM, Q9HCL2); Glycerol-3-phosphate dehydrogenase [NAD(+)], cytoplasmic (GPD1, P21695); 1-acyl-sn-glycerol-3-phosphate acyltransferase alpha (AGPAT1, Q99943); Diacylglycerol O-acyltransferase 1 (DGAT1, O75907); Phosphatidate phosphatase LPIN1 (LPIN1, Q14693)

Metabolites
Coenzyme A; DG(20:0/18:2(9Z,12Z)/0:0); Dihydroxyacetone phosphate; Docosanoyl-CoA; Eicosanoyl-CoA; Glycerol 3-phosphate; Hydrogen Ion; LPA(20:0/0:0); Linoleoyl-CoA; NAD; NADH; PA(20:0/18:2(9Z,12Z)); Phosphate; TG(20:0/18:2(9Z,12Z)/22:0); Water

References
PMID 18238778, PMID 21873652, PMID 16214399, PMID 8944226, PMID 24549054, PMID 7772607, PMID 14702039, PMID 17974005